A KEGG organism pathway
Organism: Eublepharis macularius (Leopard gecko) (Eukaryotes > Animals > Reptiles > Squamata) (part 6 of 15)
Derived from the reference map by orthology, which does not show that the pathway is active here.

Reaction sequence 87:
3) Calcidiol <=> Calcitriol. Calcidiol + 2 Reduced adrenal ferredoxin + 2 H+ + Oxygen <=> Calcitriol + Oxidized adrenal ferredoxin + H2O (R03610, EC 1.14.15.18). Catalysed by calcidiol 1-monooxygenase (25-hydroxyvitamin D3 1alpha-hydroxylase): 129346642.

Reaction sequence 88:
1) Sphingosine <=> Sphingosine 1-phosphate. Sphingosine + ATP <=> Sphingosine 1-phosphate + ADP (R01926, EC 2.7.1.91). Catalysed by sphingosine kinase: SPHK1 (129328650), SPHK2 (129340296).
2) Sphingosine 1-phosphate <=> Ethanolamine phosphate. Sphingosine 1-phosphate <=> Ethanolamine phosphate + Hexadecenal (R06516, EC 4.1.2.27). Catalysed by sphinganine-1-phosphate aldolase: SGPL1 (129331808).

Reaction sequence 89:
1) Lactosylceramide <=> Globotriaosylceramide. UDP-D-galactose + Lactosylceramide <=> UDP + Globotriaosylceramide (R05960, EC 2.4.1.228). Catalysed by lactosylceramide 4-alpha-galactosyltransferase: 129333632, 129333893, A4GALT (129344095).
2) Globotriaosylceramide <=> Globoside. UDP-N-acetyl-D-galactosamine + Globotriaosylceramide <=> UDP + Globoside (R05962, EC 2.4.1.79). Catalysed by galactosylgalactosylglucosylceramide beta-D-acetylgalactosaminyltransferase: B3GALNT1 (129332501).

Reaction sequence 90:
1) Lactosylceramide <=> Lc3Cer. UDP-N-acetyl-D-glucosamine + Lactosylceramide <=> UDP + Lc3Cer (R05971, EC 2.4.1.206). Catalysed by beta-1,3-N-acetylglucosaminyltransferase 5: B3GNT5 (129331790).
2) Lc3Cer <=> Lc4Cer. UDP-D-galactose + Lc3Cer <=> UDP + Lc4Cer (R06006, EC 2.4.1.86). Catalysed by beta-1,3-galactosyltransferase 5: 129326151, 129326242, 129326753; beta-1,3-galactosyltransferase 1: B3GALT1 (129325001); beta-1,3-galactosyltransferase 2: B3GALT2 (129329848), 129330430, 129330766.

Reaction sequence 91:
1) Starch <=> D-Glucose 1-phosphate. Starch + Orthophosphate <=> Amylose + D-Glucose 1-phosphate (R02111, EC 2.4.1.1). Catalysed by glycogen phosphorylase: PYGL (129323490), PYGB (129333610), PYGM (129337126); glycogen debranching enzyme: AGL (129329865).
2) D-Glucose 1-phosphate <=> D-Glucose 6-phosphate (R08639, EC 5.4.2.2). Catalysed by phosphoglucomutase: PGM1 (129331361).

Reaction sequence 92:
1) GDP-mannose <=> GDP-4-dehydro-6-deoxy-D-mannose. GDP-mannose <=> GDP-4-dehydro-6-deoxy-D-mannose + H2O (R00888, EC 4.2.1.47). Catalysed by GDPmannose 4,6-dehydratase: GMDS (129333008).
2) GDP-4-dehydro-6-deoxy-D-mannose <=> GDP-L-fucose. GDP-L-fucose + NADP+ <=> GDP-4-dehydro-6-deoxy-D-mannose + NADPH + H+ (R05692, EC 1.1.1.271). Catalysed by GDP-L-fucose synthase: GFUS (129333870).

Reaction sequence 93:
1) L-Fucose <=> L-Fucose 1-phosphate. ATP + L-Fucose <=> ADP + L-Fucose 1-phosphate (R03161, EC 2.7.1.52). Catalysed by fucokinase: FCSK (129344250).
2) L-Fucose 1-phosphate <=> GDP-L-fucose. GTP + L-Fucose 1-phosphate <=> Diphosphate + GDP-L-fucose (R01951, EC 2.7.7.30). Catalysed by fucose-1-phosphate guanylyltransferase: FPGT (129329895).

Reaction sequence 94 (genes listed for only part of it):
1) Cholesterol <=> 7alpha-Hydroxycholesterol. Cholesterol + Oxygen + [Reduced NADPH---hemoprotein reductase] <=> 7alpha-Hydroxycholesterol + [Oxidized NADPH---hemoprotein reductase] + H2O (R01463, EC 1.14.14.23). Catalysed by cholesterol 7alpha-monooxygenase: 129333954.
2) 7alpha-Hydroxycholesterol <=> 7alpha-Hydroxycholest-4-en-3-one. 7alpha-Hydroxycholesterol + NAD+ <=> 7alpha-Hydroxycholest-4-en-3-one + NADH + H+ (R04263, EC 1.1.1.181). Catalysed by cholest-5-ene-3beta,7alpha-diol 3beta-dehydrogenase: HSD3B7 (129340072).
3) 7alpha-Hydroxycholest-4-en-3-one <=> 4-Cholesten-7alpha,12alpha-diol-3-one. 7alpha-Hydroxycholest-4-en-3-one + [Reduced NADPH---hemoprotein reductase] + Oxygen <=> 4-Cholesten-7alpha,12alpha-diol-3-one + [Oxidized NADPH---hemoprotein reductase] + H2O (R04826, EC 1.14.14.139). Catalysed by sterol 12-alpha-hydroxylase: 129337237, 129337817, 129337819, 129337820, 129337853, 129337869, 129337928.
4) 4-Cholesten-7alpha,12alpha-diol-3-one <=> 7alpha,12alpha-Dihydroxy-5beta-cholestan-3-one. 7alpha,12alpha-Dihydroxy-5beta-cholestan-3-one + NADP+ <=> 4-Cholesten-7alpha,12alpha-diol-3-one + NADPH + H+ (R04823, EC 1.3.1.3). Catalysed by 3-oxo-5-beta-steroid 4-dehydrogenase: AKR1D1 (129336196).
5) 7alpha,12alpha-Dihydroxy-5beta-cholestan-3-one <=> 3alpha,7alpha,12alpha-Trihydroxy-5beta-cholestane. Reaction R04824 or R04825. No gene is listed for this step.
6) 3alpha,7alpha,12alpha-Trihydroxy-5beta-cholestane <=> 3alpha,7alpha,12alpha,26-Tetrahydroxy-5beta-cholestane. 3alpha,7alpha,12alpha-Trihydroxy-5beta-cholestane + Oxygen + 2 H+ + 2 Reduced adrenal ferredoxin <=> 3alpha,7alpha,12alpha,26-Tetrahydroxy-5beta-cholestane + H2O + 2 Oxidized adrenal ferredoxin (R04807, EC 1.14.15.15). Catalysed by cholestanetriol 26-monooxygenase: 129323825, 129323969.
7) 3alpha,7alpha,12alpha,26-Tetrahydroxy-5beta-cholestane <=> 3alpha,7alpha,12alpha-Trihydroxy-5beta-cholestan-26-al (R08759, EC 1.14.15.15). Catalysed by cholestanetriol 26-monooxygenase: 129323825, 129323969.
8) 3alpha,7alpha,12alpha-Trihydroxy-5beta-cholestan-26-al <=> 3alpha,7alpha,12alpha-Trihydroxy-5beta-cholestanoate. 3alpha,7alpha,12alpha-Trihydroxy-5beta-cholestan-26-al + Oxygen + 2 H+ + 2 Reduced adrenal ferredoxin <=> 3alpha,7alpha,12alpha-Trihydroxy-5beta-cholestanoate + H2O + 2 Oxidized adrenal ferredoxin (R08761, EC 1.14.15.15). Catalysed by cholestanetriol 26-monooxygenase: 129323825, 129323969.
9) 3alpha,7alpha,12alpha-Trihydroxy-5beta-cholestanoate <=> (25R)-3alpha,7alpha,12alpha-Trihydroxy-5beta-cholestan-26-oyl-CoA. Reaction R08733. No gene is listed for this step.
10) (25R)-3alpha,7alpha,12alpha-Trihydroxy-5beta-cholestan-26-oyl-CoA <=> (25S)-3alpha,7alpha,12alpha-Trihydroxy-5beta-cholestan-26-oyl-CoA (R08734, EC 5.1.99.4). Catalysed by alpha-methylacyl-CoA racemase: AMACR (129334615).
11) (25S)-3alpha,7alpha,12alpha-Trihydroxy-5beta-cholestan-26-oyl-CoA <=> (24E)-3alpha,7alpha,12alpha-Trihydroxy-5beta-cholest-24-enoyl-CoA. Reaction R08735 (129326958, 129329209), as in step 1 of reaction sequence 22.
12) (24E)-3alpha,7alpha,12alpha-Trihydroxy-5beta-cholest-24-enoyl-CoA <=> (24R,25R)-3alpha,7alpha,12alpha,24-Tetrahydroxy-5beta-cholestanoyl-CoA. Reaction R04813 (HSD17B4), as in step 2 of reaction sequence 22.
13) (24R,25R)-3alpha,7alpha,12alpha,24-Tetrahydroxy-5beta-cholestanoyl-CoA <=> 3alpha,7alpha,12alpha-Trihydroxy-5beta-24-oxocholestanoyl-CoA. Reaction R04812 (HSD17B4), as in step 3 of reaction sequence 22.
14) 3alpha,7alpha,12alpha-Trihydroxy-5beta-24-oxocholestanoyl-CoA <=> Choloyl-CoA. Reaction R03719 (SCP2), as in step 4 of reaction sequence 22.
15) Choloyl-CoA <=> Cholic acid. Choloyl-CoA + H2O <=> Cholic acid + CoA (R07296, EC 3.1.2.27). Catalysed by bile acid-CoA:amino acid N-acyltransferase: 129324679, BAAT (129334736); acyl-CoA thioesterase 8: ACOT8 (129330950).
16) From the product of step 2: 7alpha-Hydroxycholest-4-en-3-one <=> 7alpha-Hydroxy-5beta-cholestan-3-one. 7alpha-Hydroxy-5beta-cholestan-3-one + NADP+ <=> 7alpha-Hydroxycholest-4-en-3-one + NADPH + H+ (R04817, EC 1.3.1.3). Catalysed by 3-oxo-5-beta-steroid 4-dehydrogenase: AKR1D1.
17) 7alpha-Hydroxy-5beta-cholestan-3-one <=> 3alpha,7alpha-Dihydroxy-5beta-cholestane. Reaction R04818 or R04819. No gene is listed for this step.
18) 3alpha,7alpha-Dihydroxy-5beta-cholestane <=> 3alpha,7alpha,26-Trihydroxy-5beta-cholestane. 3alpha,7alpha-Dihydroxy-5beta-cholestane + Oxygen + 2 H+ + 2 Reduced adrenal ferredoxin <=> 3alpha,7alpha,26-Trihydroxy-5beta-cholestane + H2O + 2 Oxidized adrenal ferredoxin (R04806, EC 1.14.15.15). Catalysed by cholestanetriol 26-monooxygenase: 129323825, 129323969.
19) 3alpha,7alpha,26-Trihydroxy-5beta-cholestane <=> 3alpha,7alpha-Dihydroxy-5beta-cholestan-26-al (R08758, EC 1.14.15.15). Catalysed by cholestanetriol 26-monooxygenase: 129323825, 129323969.
20) 3alpha,7alpha-Dihydroxy-5beta-cholestan-26-al <=> 3alpha,7alpha-Dihydroxy-5beta-cholestanate. 3alpha,7alpha-Dihydroxy-5beta-cholestan-26-al + Oxygen + 2 H+ + 2 Reduced adrenal ferredoxin <=> 3alpha,7alpha-Dihydroxy-5beta-cholestanate + H2O + 2 Oxidized adrenal ferredoxin (R08760, EC 1.14.15.15). Catalysed by cholestanetriol 26-monooxygenase: 129323825, 129323969.
21) 3alpha,7alpha-Dihydroxy-5beta-cholestanate <=> (25R)-3alpha,7alpha-Dihydroxy-5beta-cholestanoyl-CoA. Reaction R08738. No gene is listed for this step.
22) (25R)-3alpha,7alpha-Dihydroxy-5beta-cholestanoyl-CoA <=> (25S)-3alpha,7alpha-Dihydroxy-5beta-cholestanoyl-CoA (R08739, EC 5.1.99.4). Catalysed by alpha-methylacyl-CoA racemase: AMACR.
23) (25S)-3alpha,7alpha-Dihydroxy-5beta-cholestanoyl-CoA <=> (24E)-3alpha,7alpha-Dihydroxy-5beta-cholest-24-enoyl-CoA. Reaction R08740 (129326958, 129329209), as in step 5 of reaction sequence 22.
24) (24E)-3alpha,7alpha-Dihydroxy-5beta-cholest-24-enoyl-CoA <=> (24R,25R)-3alpha,7alpha,24-Trihydroxy-5beta-cholestanoyl-CoA. Reaction R04809 (HSD17B4), as in step 6 of reaction sequence 22.
25) (24R,25R)-3alpha,7alpha,24-Trihydroxy-5beta-cholestanoyl-CoA <=> 3alpha,7alpha-Dihydroxy-5beta-24-oxocholestanoyl-CoA. Reaction R04810 (HSD17B4), as in step 7 of reaction sequence 22.
26) 3alpha,7alpha-Dihydroxy-5beta-24-oxocholestanoyl-CoA <=> Chenodeoxycholoyl-CoA. Reaction R04811 (SCP2), as in step 8 of reaction sequence 22.
27) Chenodeoxycholoyl-CoA <=> Chenodeoxycholate. Chenodeoxycholate + CoA <=> Chenodeoxycholoyl-CoA + H2O (R03974, EC 3.1.2.27). Catalysed by bile acid-CoA:amino acid N-acyltransferase: 129324679, BAAT; acyl-CoA thioesterase 8: ACOT8.

Reaction sequence 95 (genes listed for only part of it):
1) D-Ribulose 1,5-bisphosphate <=> 2-Phosphoglycolate + 3-Phospho-D-glycerate. Reaction R03140. No gene is listed for this step.
2) 2-Phosphoglycolate <=> Glycolate. 2-Phosphoglycolate + H2O <=> Glycolate + Orthophosphate (R01334, EC 3.1.3.18). Catalysed by phosphoglycolate phosphatase: PGP (129340095).
3) Glycolate + Oxygen <=> Glyoxylate + Hydrogen peroxide (R00475, EC 1.1.3.15). Catalysed by (S)-2-hydroxy-acid oxidase: HAO1 (129344039), HAO2 (129345398).
4) Hydrogen peroxide => Oxygen. 2 Hydrogen peroxide <=> Oxygen + 2 H2O (R00009, EC 1.11.1.6). Catalysed by catalase: CAT (129324248).
5) From the product of step 3: Glyoxylate + L-Glutamate <=> 2-Oxoglutarate + Glycine. Glycine + 2-Oxoglutarate <=> Glyoxylate + L-Glutamate (R00372, EC 2.6.1.44). Catalysed by alanine-glyoxylate transaminase / (R)-3-amino-2-methylpropionate-pyruvate transaminase: AGXT2 (129334440); alanine-glyoxylate transaminase / serine-glyoxylate transaminase / serine-pyruvate transaminase: AGXT (129332413).
Alternative to step 5: Glyoxylate <=> Glycine. L-Alanine + Glyoxylate <=> Pyruvate + Glycine (R00369, EC 2.6.1.44). Catalysed by alanine-glyoxylate transaminase / (R)-3-amino-2-methylpropionate-pyruvate transaminase: AGXT2; alanine-glyoxylate transaminase / serine-glyoxylate transaminase / serine-pyruvate transaminase: AGXT.
6) Glycine <=> L-Serine. Reaction R00945 (SHMT1, SHMT2), as in step 1 of reaction sequence 41.
7) L-Serine + Glyoxylate <=> Hydroxypyruvate + Glycine (R00588, EC 2.6.1.45). Catalysed by alanine-glyoxylate transaminase / serine-glyoxylate transaminase / serine-pyruvate transaminase: AGXT.
8) Hydroxypyruvate <=> D-Glycerate. D-Glycerate + NAD+ <=> Hydroxypyruvate + NADH + H+ (R01388, EC 1.1.1.81). Catalysed by glyoxylate/hydroxypyruvate reductase: GRHPR (129334264). Alternatively: D-Glycerate + NADP+ <=> Hydroxypyruvate + NADPH + H+ (R01392, EC 1.1.1.79, 1.1.1.81). Catalysed by glyoxylate/hydroxypyruvate reductase: GRHPR.
9) D-Glycerate <=> 3-Phospho-D-glycerate. Reaction R01514. No gene is listed for this step.
10) From the product of step 7: Glycine <=> Ammonia. Reaction R01221 (GLDC, DLD, AMT, GCSH), as in step 4 of reaction sequence 56.

Reaction sequence 96 (genes listed for only part of it):
1) GTP <=> Formamidopyrimidine nucleoside triphosphate. Reaction R00428 (GCH1, 129338014), as in step 1 of reaction sequence 33.
2) Formamidopyrimidine nucleoside triphosphate <=> 2,5-Diaminopyrimidine nucleoside triphosphate. Reaction R05046 (GCH1, 129338014), as in step 2 of reaction sequence 33.
3) 2,5-Diaminopyrimidine nucleoside triphosphate <=> 2,5-Diamino-6-(5'-triphosphoryl-3',4'-trihydroxy-2'-oxopentyl)-amino-4-oxopyrimidine. Reaction R05048 (GCH1, 129338014), as in step 3 of reaction sequence 33.
4) 2,5-Diamino-6-(5'-triphosphoryl-3',4'-trihydroxy-2'-oxopentyl)-amino-4-oxopyrimidine <=> 7,8-Dihydroneopterin 3'-triphosphate. Reaction R04639 (GCH1, 129338014), as in step 4 of reaction sequence 33.
5) 7,8-Dihydroneopterin 3'-triphosphate <=> Dihydroneopterin phosphate. Reaction R04638. No gene is listed for this step.
6) Dihydroneopterin phosphate <=> 7,8-Dihydroneopterin. Reaction R04621. No gene is listed for this step.
Alternative to steps 5-6: 7,8-Dihydroneopterin 3'-triphosphate <=> 7,8-Dihydroneopterin. 7,8-Dihydroneopterin 3'-triphosphate + 3 H2O <=> 7,8-Dihydroneopterin + 3 Orthophosphate (R04620, EC 3.1.3.1). Catalysed by alkaline phosphatase: 129331739, 129332119, ALPL (129344755).
7) 7,8-Dihydroneopterin <=> 6-(Hydroxymethyl)-7,8-dihydropterin. Reaction R03504. No gene is listed for this step.
8) 6-(Hydroxymethyl)-7,8-dihydropterin <=> 6-Hydroxymethyl-7,8-dihydropterin diphosphate. Reaction R03503. No gene is listed for this step.
9) From the product of step 7: 6-(Hydroxymethyl)-7,8-dihydropterin <=> Dihydropteroate. Reaction R03066. No gene is listed for this step.
10) From the product of step 8: 6-Hydroxymethyl-7,8-dihydropterin diphosphate <=> Dihydropteroate. Reaction R03067. No gene is listed for this step.
11) Dihydropteroate <=> Dihydrofolate. ATP + Dihydropteroate + L-Glutamate <=> ADP + Orthophosphate + Dihydrofolate (R02237, EC 6.3.2.17). Catalysed by folylpolyglutamate synthase: FPGS (129342623).
12) Dihydrofolate <=> Tetrahydrofolate. Tetrahydrofolate + NAD+ <=> Dihydrofolate + NADH + H+ (R00936, EC 1.5.1.3). Catalysed by dihydrofolate reductase: DHFR (129334677). Alternatively: Tetrahydrofolate + NADP+ <=> Dihydrofolate + NADPH + H+ (R00939, EC 1.5.1.3). Catalysed by dihydrofolate reductase: DHFR.

Reaction sequence 97 (genes listed for only part of it):
1) 1-Phosphatidyl-D-myo-inositol <=> (GlcNAc)1 (Ino-P)1. UDP-N-acetyl-D-glucosamine + 1-Phosphatidyl-D-myo-inositol <=> UDP + G00143 (R05916, EC 2.4.1.198). Catalysed by phosphatidylinositol N-acetylglucosaminyltransferase subunit A: PIGA (129333296); phosphatidylinositol N-acetylglucosaminyltransferase subunit H: PIGH (129324164); phosphatidylinositol N-acetylglucosaminyltransferase subunit C: PIGC (129330598); phosphatidylinositol N-acetylglucosaminyltransferase subunit Q: PIGQ (129338840); phosphatidylinositol N-acetylglucosaminyltransferase subunit P: PIGP (129325484); dolichol phosphate-mannose biosynthesis regulatory protein: DPM2 (129342253); phosphatidylinositol N-acetylglucosaminyltransferase subunit Y: PIGY (129337024).
2) (GlcNAc)1 (Ino-P)1 <=> (GlcN)1 (Ino-P)1. G00143 + H2O <=> G00144 + Acetate (R05917, EC 3.5.1.89). Catalysed by N-acetylglucosaminylphosphatidylinositol deacetylase: PIGL (129344546).
3) (GlcN)1 (Ino-P)1 <=> (GlcN)1 (Ino(acyl)-P)1. Reaction R05918. No gene is listed for this step.
4) (GlcN)1 (Ino(acyl)-P)1 <=> (GlcN)1 (Ino(acyl)-P)1 (Man)1. Dolichyl phosphate D-mannose + G00145 <=> Dolichyl phosphate + G00146 (R05919, EC 2.4.1.-). Catalysed by GPI mannosyltransferase 1 subunit M: 129335320; GPI mannosyltransferase 1 subunit X: PIGX (129331670).
5) (GlcN)1 (Ino(acyl)-P)1 (Man)1 <=> (GlcN)1 (Ino(acyl)-P)1 (Man)2. G00146 + Dolichyl phosphate D-mannose <=> G13128 + Dolichyl phosphate (R12350, EC 2.4.1.-). Catalysed by GPI mannosyltransferase 2: PIGV (129343041).
6) (GlcN)1 (Ino(acyl)-P)1 (Man)2 <=> (GlcN)1 (Ino(acyl)-P)1 (Man)2 (EtN)1 (P)1. G13128 + Phosphatidylethanolamine <=> G00148 + 1,2-Diacyl-sn-glycerol (R12351, EC 2.7.-.-). Catalysed by GPI ethanolamine phosphate transferase 1: PIGN (129334034).
7) (GlcN)1 (Ino(acyl)-P)1 (Man)2 (EtN)1 (P)1 <=> (GlcN)1 (Ino(acyl)-P)1 (Man)3 (EtN)1 (P)1. Dolichyl phosphate D-mannose + G00148 <=> Dolichyl phosphate + G00149 (R05922, EC 2.4.1.-). Catalysed by GPI mannosyltransferase 3: PIGB (129345727).
8) (GlcN)1 (Ino(acyl)-P)1 (Man)3 (EtN)1 (P)1 <=> (GlcN)1 (Ino(acyl)-P)1 (Man)3 (EtN)2 (P)2. Phosphatidylethanolamine + G00149 <=> 1,2-Diacyl-sn-glycerol + G13044 (R08107, EC 2.7.-.-). Catalysed by GPI ethanolamine phosphate transferase 2/3 subunit F: PIGF (129332713); GPI ethanolamine phosphate transferase 3 subunit O: PIGO (129334463).
9) (GlcN)1 (Ino(acyl)-P)1 (Man)3 (EtN)2 (P)2 <=> (GlcN)1 (Ino(acyl)-P)1 (Man)3 (EtN)3 (P)3. Phosphatidylethanolamine + G13044 <=> 1,2-Diacyl-sn-glycerol + G13152 (R12702, EC 2.7.-.-). Catalysed by GPI ethanolamine phosphate transferase 2/3 subunit F: PIGF; ethanolamine phosphate transferase 2 subunit G: PIGG (129334306).

Reaction sequence 98:
1) L-Glutamine <=> Carbamoyl phosphate. 2 ATP + L-Glutamine + HCO3- + H2O <=> 2 ADP + Orthophosphate + L-Glutamate + Carbamoyl phosphate (R00575, EC 6.3.5.5). Catalysed by carbamoyl-phosphate synthase / aspartate carbamoyltransferase / dihydroorotase: CAD (129336255).
2) Carbamoyl phosphate <=> N-Carbamoyl-L-aspartate. Carbamoyl phosphate + L-Aspartate <=> Orthophosphate + N-Carbamoyl-L-aspartate (R01397, EC 2.1.3.2). Catalysed by carbamoyl-phosphate synthase / aspartate carbamoyltransferase / dihydroorotase: CAD.
3) N-Carbamoyl-L-aspartate <=> (S)-Dihydroorotate. (S)-Dihydroorotate + H2O <=> N-Carbamoyl-L-aspartate (R01993, EC 3.5.2.3). Catalysed by carbamoyl-phosphate synthase / aspartate carbamoyltransferase / dihydroorotase: CAD.
4) (S)-Dihydroorotate <=> Orotate. (S)-Dihydroorotate + Quinone <=> Orotate + Hydroquinone (R01868, EC 1.3.5.2). Catalysed by dihydroorotate dehydrogenase: DHODH (129343912).
5) Orotate + 5-Phospho-alpha-D-ribose 1-diphosphate <=> Orotidine 5'-phosphate. Orotidine 5'-phosphate + Diphosphate <=> Orotate + 5-Phospho-alpha-D-ribose 1-diphosphate (R01870, EC 2.4.2.10). Catalysed by uridine monophosphate synthetase: UMPS (129324180), 129325317.
6) Orotidine 5'-phosphate <=> UMP. Orotidine 5'-phosphate <=> UMP + CO2 (R00965, EC 4.1.1.23). Catalysed by uridine monophosphate synthetase: UMPS, 129325317.

Reaction sequence 99 (genes listed for only part of it):
1) Propanoyl-CoA <=> Propenoyl-CoA. Electron-transferring flavoprotein + Propanoyl-CoA <=> Reduced electron-transferring flavoprotein + Propenoyl-CoA (R04432, EC 1.3.8.1). Catalysed by butyryl-CoA dehydrogenase: ACADS. Alternatively: Propanoyl-CoA + Oxygen <=> Propenoyl-CoA + Hydrogen peroxide (R12356, EC 1.3.3.6). Catalysed by acyl-CoA oxidase: ACOX1, ACOX3.
2) Propenoyl-CoA <=> 3-Hydroxypropionyl-CoA. 3-Hydroxypropionyl-CoA <=> Propenoyl-CoA + H2O (R03045, EC 4.2.1.17). Catalysed by enoyl-CoA hydratase: ECHS1; enoyl-CoA hydratase / 3-hydroxyacyl-CoA dehydrogenase / 3,2-trans-enoyl-CoA isomerase: EHHADH; enoyl-CoA hydratase / long-chain 3-hydroxyacyl-CoA dehydrogenase: HADHA.
3) 3-Hydroxypropionyl-CoA <=> 3-Hydroxypropanoate. 3-Hydroxypropanoate + CoA <=> 3-Hydroxypropionyl-CoA + H2O (R03158, EC 3.1.2.4). Catalysed by 3-hydroxyisobutyryl-CoA hydrolase: HIBCH (129325303).
4) 3-Hydroxypropanoate <=> 3-Oxopropanoate. Reaction R01608. No gene is listed for this step.
5) 3-Oxopropanoate <=> Acetyl-CoA. 3-Oxopropanoate + CoA + NAD+ <=> Acetyl-CoA + CO2 + NADH + H+ (R00705, EC 1.2.1.18, 1.2.1.27). Catalysed by malonate-semialdehyde dehydrogenase (acetylating) / methylmalonate-semialdehyde dehydrogenase: ALDH6A1 (129324131). Alternatively: 3-Oxopropanoate + CoA + NADP+ <=> Acetyl-CoA + CO2 + NADPH + H+ (R00706, EC 1.2.1.18). Catalysed by malonate-semialdehyde dehydrogenase (acetylating) / methylmalonate-semialdehyde dehydrogenase: ALDH6A1.

Reaction sequence 100 (genes listed for only part of it):
1) L-Glutamyl-tRNA(Glu) <=> (S)-4-Amino-5-oxopentanoate. Reaction R04109. No gene is listed for this step.
2) (S)-4-Amino-5-oxopentanoate <=> 5-Aminolevulinate. Reaction R02272. No gene is listed for this step.
3) 5-Aminolevulinate <=> Porphobilinogen. Reaction R00036 (ALAD), as in step 2 of reaction sequence 21.
4) Porphobilinogen <=> Hydroxymethylbilane. Reaction R00084 (HMBS), as in step 3 of reaction sequence 21.
5) Hydroxymethylbilane <=> Uroporphyrinogen III. Reaction R03165 (UROS), as in step 4 of reaction sequence 21.
6) Uroporphyrinogen III <=> Coproporphyrinogen III. Reaction R03197 (UROD), as in step 5 of reaction sequence 21.
7) Coproporphyrinogen III <=> Coproporphyrin III. Coproporphyrinogen III + 3 Oxygen <=> Coproporphyrin III + 3 Hydrogen peroxide (R04178, EC 1.3.3.15). Catalysed by protoporphyrinogen/coproporphyrinogen III oxidase: PPOX.
8) Coproporphyrin III <=> Fe-coproporphyrin III. Fe-coproporphyrin III + 2 H+ <=> Coproporphyrin III + Fe2+ (R11329, EC 4.99.1.9). Catalysed by protoporphyrin/coproporphyrin ferrochelatase: FECH.
9) Fe-coproporphyrin III <=> Heme. Reaction R11522. No gene is listed for this step.

Reaction sequence 101 (genes listed for only part of it):
1) [Protein]-L-serine + UDP-N-acetyl-D-galactosamine <=> Tn antigen. UDP-N-acetyl-D-galactosamine + [Protein]-L-serine <=> UDP + Tn antigen (R05907, EC 2.4.1.41). Catalysed by polypeptide N-acetylgalactosaminyltransferase: GALNT18 (129324136), GALNT5 (129324172), GALNT13 (129324279), GALNT3 (129324983), GALNT16 (129325035), GALNT2 (129326600), GALNT10 (129327400), GALNT12 (129333343), GALNT4 (129336229), GALNT7 (129336566), GALNTL6 (129337103), GALNT15 (129337223), GALNT1 (129337389), GALNT11 (129337610), GALNT14 (129340802), GALNT9 (129341566), GALNT17 (129344389), GALNT6 (129346345).
2) Tn antigen <=> Thomsen-Friedenreich antigen. UDP-D-galactose + Tn antigen <=> UDP + Thomsen-Friedenreich antigen (R05908, EC 2.4.1.122). Catalysed by glycoprotein-N-acetylgalactosamine 3-beta-galactosyltransferase: C1GALT1 (129337508), 129346406; C1GALT1-specific chaperone 1: C1GALT1C1 (129341424).
3) Thomsen-Friedenreich antigen <=> (Gal)1 (GalNAc)1 (GlcNAc)1 (Ser/Thr)1. UDP-N-acetyl-D-glucosamine + Thomsen-Friedenreich antigen <=> UDP + G00025 (R05912, EC 2.4.1.102). Catalysed by beta-1,3-galactosyl-O-glycosyl-glycoprotein beta-1,6-N-acetylglucosaminyltransferase: GCNT1 (129335208); N-acetylglucosaminyltransferase 3, mucin type: GCNT3 (129345771); beta-1,6-N-acetylglucosaminyltransferase 4: GCNT4 (129334965).
4) From the product of step 1: Tn antigen <=> (GalNAc)1 (GlcNAc)1 (Ser/Thr)1. Reaction R05909. No gene is listed for this step.
5) (GalNAc)1 (GlcNAc)1 (Ser/Thr)1 <=> (GalNAc)1 (GlcNAc)2 (Ser/Thr)1. UDP-N-acetyl-D-glucosamine + G00028 <=> UDP + G00029 (R05915, EC 2.4.1.148). Catalysed by N-acetylglucosaminyltransferase 3, mucin type: GCNT3.
6) From the product of step 1: Tn antigen <=> (GalNAc)1 (GlcNAc)1 (Ser/Thr)1. UDP-N-acetyl-D-glucosamine + Tn antigen <=> UDP + G00031 (R05910, EC 2.4.1.102). Catalysed by beta-1,3-galactosyl-O-glycosyl-glycoprotein beta-1,6-N-acetylglucosaminyltransferase: GCNT1.

Reaction sequence 102 (genes listed for only part of it):
1) L-Aspartate <=> Iminoaspartate. L-Aspartate + NAD+ <=> Iminoaspartate + NADH + H+ (R07410, EC 1.4.1.21). Catalysed by aspartate dehydrogenase: ASPDH (129338240). Alternatively: L-Aspartate + NADP+ <=> Iminoaspartate + NADPH + H+ (R07407, EC 1.4.1.21). Catalysed by aspartate dehydrogenase: ASPDH.
2) Iminoaspartate <=> Quinolinate. Reaction R04292. No gene is listed for this step.
3) Quinolinate <=> Nicotinate D-ribonucleotide. Reaction R03348 (QPRT), as in step 7 of reaction sequence 23.
4) Nicotinate D-ribonucleotide <=> Deamino-NAD+. Reaction R03005 (NMNAT2, RBP1, NMNAT1), as in step 8 of reaction sequence 23.
5) Deamino-NAD+ <=> NAD+. Reaction R00257 (NADSYN1), as in step 9 of reaction sequence 23.

Reaction sequence 103 (genes listed for only part of it):
1) Xanthine <=> Urate. Reaction R02103 (XDH), as in step 7 of reaction sequence 17. Alternatively: Reaction R02107 (XDH), as in step 7 of reaction sequence 17.
2) Urate <=> 5-Hydroxyisourate. Urate + Oxygen + H2O <=> 5-Hydroxyisourate + Hydrogen peroxide (R02106, EC 1.7.3.3). Catalysed by urate oxidase: 129330339.
3) 5-Hydroxyisourate <=> 5-Hydroxy-2-oxo-4-ureido-2,5-dihydro-1H-imidazole-5-carboxylate. Reaction R06601. No gene is listed for this step.
4) 5-Hydroxy-2-oxo-4-ureido-2,5-dihydro-1H-imidazole-5-carboxylate <=> (S)-Allantoin. Reaction R06604. No gene is listed for this step.
5) (S)-Allantoin <=> Allantoate. (S)-Allantoin + H2O <=> Allantoate (R02425, EC 3.5.2.5). Catalysed by allantoinase: 129332803.
6) Allantoate <=> Urea. Allantoate + H2O <=> (S)-Ureidoglycolate + Urea (R02422, EC 3.5.3.4). Catalysed by allantoicase: ALLC (129339138).

Reaction sequence 104:
1) Octanoyl-[acp] <=> [Lipoyl-carrier protein E2]-N6-octanoyl-L-lysine. Octanoyl-[acp] + Lipoyl-carrier protein E2 <=> [Lipoyl-carrier protein E2]-N6-octanoyl-L-lysine + Acyl-carrier protein (R12427, EC 2.3.1.181). Catalysed by lipoyltransferase 1: LIPT1.
2) [Lipoyl-carrier protein E2]-N6-octanoyl-L-lysine <=> Enzyme N6-(dihydrolipoyl)lysine. [Lipoyl-carrier protein E2]-N6-octanoyl-L-lysine + [Fe-S] cluster scaffold protein carrying a [4Fe-4S]2+ cluster + 2 S-Adenosyl-L-methionine + 2 Reduced [2Fe-2S] ferredoxin + 8 H+ <=> Enzyme N6-(dihydrolipoyl)lysine + [Fe-S] cluster scaffold protein + 2 Hydrogen sulfide + 4 Fe2+ + 2 L-Methionine + 2 5'-Deoxyadenosine + 2 Oxidized [2Fe-2S] ferredoxin (R12423, EC 2.8.1.8). Catalysed by lipoyl synthase: LIAS.
3) From the substrate of step 1: Octanoyl-[acp] <=> [Glycine cleavage system H]-N6-octanoyl-L-lysine. Reaction R12428 (129325925), as in step 1 of reaction sequence 81.
4) [Glycine cleavage system H]-N6-octanoyl-L-lysine <=> Dihydrolipoylprotein. Reaction R12424 (LIAS), as in step 2 of reaction sequence 81.

Reaction sequence 105 (genes listed for only part of it):
1) Betaine <=> N,N-Dimethylglycine. Reaction R13016. No gene is listed for this step.
2) N,N-Dimethylglycine <=> Sarcosine. Reaction R01565 (DMGDH), as in step 2 of reaction sequence 82.
3) Sarcosine <=> Glycine. Sarcosine + H2O + Oxygen <=> Glycine + Formaldehyde + Hydrogen peroxide (R00610, EC 1.5.3.1). Catalysed by sarcosine oxidase / L-pipecolate oxidase: PIPOX (129344532).
4) Glycine <=> L-Serine. Reaction R00945 (SHMT1, SHMT2), as in step 1 of reaction sequence 41.
5) L-Serine <=> Pyruvate. L-Serine <=> Pyruvate + Ammonia (R00220, EC 4.3.1.17, 4.3.1.19). Catalysed by threonine dehydratase: 129332392; L-serine/L-threonine ammonia-lyase: 129340865, 129341637.

Reaction sequence 106 (genes listed for only part of it):
1) Progesterone <=> 11-Deoxycorticosterone. Progesterone + [Reduced NADPH---hemoprotein reductase] + Oxygen <=> 11-Deoxycorticosterone + [Oxidized NADPH---hemoprotein reductase] + H2O (R02213, EC 1.14.14.16). Catalysed by steroid 21-monooxygenase: 129329403.
2) 11-Deoxycorticosterone <=> Corticosterone. 11-Deoxycorticosterone + 2 Reduced ferredoxin + Oxygen + 2 H+ <=> Corticosterone + 2 Oxidized ferredoxin + H2O (R03851, EC 1.14.15.4). Catalysed by steroid 11beta-monooxygenase: 129333751.
3) Corticosterone <=> 18-Hydroxycorticosterone. Reaction R03262. No gene is listed for this step.
4) 18-Hydroxycorticosterone <=> Aldosterone. Reaction R03263. No gene is listed for this step.

Reaction sequence 107 (genes listed for only part of it):
1) Cholic acid <=> Choloyl-CoA. Reaction R02794. No gene is listed for this step.
2) Choloyl-CoA <=> Taurocholate. Choloyl-CoA + Taurine <=> CoA + Taurocholate (R03720, EC 2.3.1.65). Catalysed by bile acid-CoA:amino acid N-acyltransferase: 129324679, BAAT.
3) From the product of step 1: Choloyl-CoA <=> Glycocholate. Choloyl-CoA + Glycine <=> CoA + Glycocholate (R03718, EC 2.3.1.65). Catalysed by bile acid-CoA:amino acid N-acyltransferase: 129324679, BAAT.

Reaction sequence 108 (genes listed for only part of it):
1) Phosphatidate <=> CDP-diacylglycerol. CTP + Phosphatidate <=> Diphosphate + CDP-diacylglycerol (R01799, EC 2.7.7.41). Catalysed by phosphatidate cytidylyltransferase: CDS1 (129336763), CDS2 (129342030).
2) CDP-diacylglycerol <=> Phosphatidylserine. Reaction R01800. No gene is listed for this step.
3) Phosphatidylserine <=> Phosphatidylethanolamine. Phosphatidylserine <=> Phosphatidylethanolamine + CO2 (R02055, EC 4.1.1.65). Catalysed by phosphatidylserine decarboxylase: PISD (129341227).

Further reactions:
Obtusifoliol <=> 4alpha-Methyl-5alpha-ergosta-8,14,24(28)-trien-3beta-ol. Obtusifoliol + 3 [Reduced NADPH---hemoprotein reductase] + 3 Oxygen <=> 4alpha-Methyl-5alpha-ergosta-8,14,24(28)-trien-3beta-ol + Formate + 3 [Oxidized NADPH---hemoprotein reductase] + 4 H2O (R05731, EC 1.14.14.154). Catalysed by sterol 14alpha-demethylase: 129337977.
4alpha-Methyl-5alpha-ergosta-8,14,24(28)-trien-3beta-ol <=> 4alpha-Methylfecosterol. 4alpha-Methyl-5alpha-ergosta-8,14,24(28)-trien-3beta-ol + NADPH + H+ <=> 4alpha-Methylfecosterol + NADP+ (R07483, EC 1.3.1.70). Catalysed by Delta14-sterol reductase: TM7SF2.
4alpha-Methylfecosterol <=> 24-Methylenelophenol (R07484, EC 5.3.3.5). Catalysed by cholestenol Delta-isomerase: EBP.

Name of this pathway: Metabolic pathways - Eublepharis macularius (Leopard gecko)
KEGG pathway emc01100
